oleate beta-oxidation (thioesterase-dependent, yeast) in an organism or community that the file does not name
Subsystem of bsubtilis (hollowjellyfish0405/GEM-Analysis-gapseq-AlphaGEM-Zebrafish), a genome-scale metabolic model of an organism or community that the file does not name. It holds 5 reactions and 1 gene.

reaction | equation | compartment | EC | gene rule | PMID
3-cis-Dodecenoyl-CoA delta3-cis-delta2-trans-isomerase | (3Z)-Dodecenoyl-CoA ⇌ H+ + (2E)-Dodecenoyl-CoA | cytosol | 5.3.3.8 | sp_O32178_O32178 | -
cis,cis-3,6-Dodecadienoyl-CoA delta3-cis-delta2-trans-isomerase | cis,cis-3,6-Dodecadienoyl-CoA ⇌ trans,cis-Lauro-2,6-dienoyl-CoA | cytosol | 5.3.3.8 | sp_O32178_O32178 | -
hexadecenoyl-coa cis-trans isomerization | Hexadecenoyl-CoA → H+ + (2E)-Hexadecenoyl-CoA | cytosol | 5.3.3.8 | sp_O32178_O32178 | -
Octadecenoyl-coa cis-trans isomerization | Octadecenoyl-CoA → (2E)-Octadecenoyl-CoA | cytosol | 5.3.3.8 | sp_O32178_O32178 | -
tetradecenoyl-coa cis-trans isomerization | Tetradecenoyl-CoA → H+ + (2E)-Tetradecenoyl-CoA | cytosol | 5.3.3.8 | sp_O32178_O32178 | -